AGORA2 Lactobacillus paracasei subsp paracasei 8700 2: Cell wall biosynthesis
Organism: Lactobacillus paracasei subsp paracasei 8700 2
47 reactions and 22 genes.
Reactions are grouped by the subsystem they have in other AGORA2 strains.

- N-Acetyl-beta-D-mannosaminyl-1,4-N-acetyl-D- glucosaminyldiphosphoundecaprenol + 45 CDPglycerol <=> 45 CMP + 45 H+ + Prenol-45n teichoic acid in the cytoplasm. CDP-glycerol polyglycerophosphate glycerophosphotransferase, no gene assigned.
- 45 D-alanine + 45 ATP + Prenol-45n teichoic acid => 45 AMP + 45 H2O + 45 Diphosphate + Prenol-45n teichoic acid-alanine substituted in the cytoplasm. D-alanine-polyphosphoribitol ligase, encoded by 537973.8.peg.2722 and 537973.8.peg.2723 and 537973.8.peg.2724 and 537973.8.peg.2725.
- Peptidoglycan polymer (n-1 subunits) + Prenol-45n teichoic acid-alanine substituted <=> glycerol teichoic acid (n=45), linked, D-ala substituted + Undecaprenyl phosphate in the cytoplasm. Teichoic acid D-alanine substituted export, no gene assigned.
- UDP-N-acetyl-alpha-D-glucosamine(2-) + Undecaprenyl phosphate => UMP + Undecaprenyl diphospho N-acetyl-glucosamine in the cytoplasm. UDP-N-acetylglucosamine:undecaprenylphosphate N-acetylglucosamine -1-phosphate transferase (EC 2.7.8.33), no gene assigned.
- H2O + 30 UDP-N-acetyl-D-galactosamine(2-) + 30 UDPglucose <=> minor teichoic acid (acetylgalactosamine glucose phosphate, n=30) + 30 UDP + 30 UMP in the cytoplasm. Minor teichoic acid synthesis (n=30), no gene assigned.
- 45 UDP-N-acetyl-D-galactosamine(2-) + 45 UDP-D-glucuronate <=> 45 H+ + teichuronic acid (GlcA + GalNac, 45 repeating unit) + 45 UDP + 45 UMP in the cytoplasm. teichuronic acid n=45 unlinked GalNAc-GlcA repeated, encoded by 537973.8.peg.2017.
- UDP-N-acetylmuramoyl-L-alanyl-gamma-D-glutamyl-L-lysyl-D-alanyl-D-alanine + Undecaprenyl phosphate => Undecaprenyl-diphospho-N-acetylmuramoyl-L-alanyl-gamma-D-glutamyl-L-lysyl-D-alanyl-D-alanine + UMP in the cytoplasm. phospho-N-acetylmuramoyl-pentapeptide-transferase (gamma-glutamate) (EC 2.7.8.13), encoded by 537973.8.peg.234.
- Undecaprenyl-diphospho-N-acetylmuramoyl-L-alanyl-gamma-D-glutamyl-L-lysyl-D-alanyl-D-alanine + UDP-N-acetyl-alpha-D-glucosamine(2-) => H+ + Undecaprenyl-diphospho-N-acetylmuramoyl-(N-acetylglucosamine)-L-alanyl-gamma-D-glutamyl-L-lysyl-D-alanyl-D-alanine + UDP in the cytoplasm. UDP-N-acetylglucosamine-N-acetylmuramyl-(pentapeptide)pyrophosphoryl-undecaprenol N-acetylglucosamine transferase (EC 2.4.1.227), encoded by 537973.8.peg.232.
- ATP + Ammonium + Undecaprenyl-diphospho-N-acetylmuramoyl-(N-acetylglucosamine)-L-alanyl-gamma-D-glutamyl-L-lysyl-D-alanyl-D-alanine => ADP + H+ + phosphate + Undecaprenyl-diphospho-N-acetylmuramoyl-(N-acetylglucosamine)-L-alanyl-D-isoglutaminyl-L-lysyl-D-alanyl-D-alanine in the cytoplasm. glutamine synthetase (uaaGgla) (EC 6.3.1.2), encoded by 537973.8.peg.685.
- Undecaprenyl phosphate + UDP-N-acetylmuramoyl-L-alanyl-D-glutamyl-meso-2,6-diaminopimeloyl-D-alanyl-D-alanine => Undecaprenyl-diphospho-N-acetylmuramoyl-L-alanyl-D-glutamyl-meso-2,6-diaminopimeloyl-D-alanyl-D-alanine + UMP in the cytoplasm. phospho-N-acetylmuramoyl-pentapeptide-transferase (meso-2,6-diaminopimelate) (EC 2.7.8.13), encoded by 537973.8.peg.234.
- UDP-N-acetyl-alpha-D-glucosamine(2-) + Undecaprenyl-diphospho-N-acetylmuramoyl-L-alanyl-D-glutamyl-meso-2,6-diaminopimeloyl-D-alanyl-D-alanine => H+ + Undecaprenyl-diphospho-N-acetylmuramoyl-(N-acetylglucosamine)-L-ala-D-glu-meso-2,6-diaminopimeloyl-D-ala-D-ala + UDP in the cytoplasm. UDP-N-acetylglucosamine-N-acetylmuramyl-(pentapeptide)pyrophosphoryl-undecaprenol N-acetylglucosamine transferase (EC 2.4.1.227), encoded by 537973.8.peg.232.
- ATP + Ammonium + Undecaprenyl-diphospho-N-acetylmuramoyl-(N-acetylglucosamine)-L-ala-D-glu-meso-2,6-diaminopimeloyl-D-ala-D-ala => ADP + H+ + phosphate + Undecaprenyl-diphospho-N-acetylmuramoyl-(N-acetylglucosamine)-L-alanyl-D-glutaminyl-meso-2,6-diaminopimeloyl-D-alanyl-D-alanine in the cytoplasm. glutamine synthetase (uaagmda) (EC 6.3.1.2), encoded by 537973.8.peg.685.
- Peptidoglycan polymer (n-1 subunits) + H+ + Undecaprenyl-diphospho-N-acetylmuramoyl-(N-acetylglucosamine)-L-ala-D-glu-meso-2,6-diaminopimeloyl-D-ala-D-ala => Peptidoglycan polymer (n subunits) + CO2 + Undecaprenyl diphosphate in the cytoplasm. Peptidoglycan subunit synthesis, encoded by 537973.8.peg.25 or 537973.8.peg.2738 or 537973.8.peg.757.
- H2O + Undecaprenyl diphosphate => H+ + phosphate + Undecaprenyl phosphate in the cytoplasm. undecaprenyl-diphosphatase (EC 3.6.1.27), encoded by 537973.8.peg.600.
- Peptidoglycan polymer (n-1 subunits) + Prenol-45n teichoic acid-glucose substituted <=> glycerol teichoic acid (n=45), linked, glucose substituted + Undecaprenyl phosphate in the cytoplasm. Teichoic acid glucose substituted export, no gene assigned.
- Peptidoglycan polymer (n-1 subunits) + Prenol-45n teichoic acid <=> glycerol teichoic acid (n=45), linked, unsubstituted + Undecaprenyl phosphate in the cytoplasm. Teichoic acid unsubstituted export, no gene assigned.
- Prenol-45n teichoic acid + 45 UDPglucose <=> 45 H+ + Prenol-45n teichoic acid-glucose substituted + 45 UDP in the cytoplasm. Polyglycerol-phosphate alpha-glucosyltransferase, encoded by 537973.8.peg.585 and 537973.8.peg.586.
- Acetyl-CoA + D-Glucosamine 1-phosphate => N-Acetyl-D-glucosamine 1-phosphate + CoA + H+ in the cytoplasm. glucosamine-1-phosphate N-acetyltransferase (EC 2.3.1.157), encoded by 537973.8.1087_5_4.peg.
- ATP + Ammonium + Undecaprenyl-diphospho-N-acetylmuramoyl-(N-acetylglucosamine)-L-alanyl-D-glutamyl-L-lysyl-D-alanyl-D-alanine => ADP + H+ + phosphate + Undecaprenyl-diphospho-N-acetylmuramoyl-(N-acetylglucosamine)-L-alanyl-D-glutaminyl-L-lysyl-D-alanyl-D-alanine in the cytoplasm. glutamine synthetase (uaaAgld) (EC 6.3.1.2), encoded by 537973.8.peg.685.
- Glycerol 3-phosphate + fa6coa,Iso-C16:0 CoA Isohexadecanoyl-CoA <=> 1-hexadecanoyl-sn-glycerol 3-phosphate + CoA in the cytoplasm. Hexadecanoyl(palmitoyl)-glycerol-3-phosphate O-acyltransferase, encoded by 537973.8.peg.100 and 537973.8.peg.533.
- D-Glucosamine 1-phosphate <=> D-Glucosamine 6-phosphate in the cytoplasm. phosphoglucosamine mutase (EC 5.4.2.10), encoded by 537973.8.463_3.peg.
- Glycerol 3-phosphate + Stearoyl-CoA (n-C18:0CoA) => 1-octadecanoyl-sn-glycerol 3-phosphate + CoA in the cytoplasm. Stearoyl-glycerol-3-phosphate O-acyltransferase, encoded by 537973.8.peg.100 and 537973.8.peg.533.
- Glycerol 3-phosphate + Tetradecanoyl-CoA (n-C14:0CoA) <=> 1-tetradecanoyl-sn-glycerol 3-phosphate + CoA in the cytoplasm. Tetradecanoyl-CoA(myristoyl)-glycerol-3-phosphate O-acyltransferase, encoded by 537973.8.peg.100 and 537973.8.peg.533.
- Myristoyllipoteichoic acid (n=24), linked, unsubstituted + 24 UDPglucose <=> 24 H+ + Myristoyllipoteichoic acid (n=24), linked, glucose substituted + 24 UDP in the cytoplasm. Myristoyl-lipoteichoic acid synthesis n=24 linked glucose substituted, encoded by 537973.8.peg.585 and 537973.8.peg.586.
- Palmitoyllipoteichoic acid (n=24), linked, unsubstituted + 24 UDPglucose <=> 24 H+ + Palmitoyllipoteichoic acid (n=24), linked, glucose substituted + 24 UDP in the cytoplasm. Palmitoyl-lipoteichoic acid synthesis n=24 linked glucose substituted, encoded by 537973.8.peg.585 and 537973.8.peg.586.
- Stearoyllipoteichoic acid (n=24), linked, unsubstituted + 24 UDPglucose <=> 24 H+ + Stearoyllipoteichoic acid (n=24), linked, glucose substituted + 24 UDP in the cytoplasm. Stearoyl-lipoteichoic acsd synthesis n=24 linked glucose substituted, encoded by 537973.8.peg.585 and 537973.8.peg.586.
- Anteisopentadecanoyllipoteichoic acid (n=24), linked, unsubstituted + 24 UDPglucose <=> Anteisopentadecanoyllipoteichoic acid (n=24), linked, glucose substituted + 24 H+ + 24 UDP in the cytoplasm. Anteisopentadecanoyl-lipoteichoic acid synthesis n=24 linked glucose substituted, encoded by 537973.8.peg.585 and 537973.8.peg.586.
- Anteisoheptadecanoyllipoteichoic acid (n=24), linked, unsubstituted + 24 UDPglucose <=> Anteisoheptadecanoyllipoteichoic acid (n=24), linked, glucose substituted + 24 H+ + 24 UDP in the cytoplasm. Anteisoheptadecanoyl-lipoteichoic acid synthesis n=24 linked glucose substituted, encoded by 537973.8.peg.585 and 537973.8.peg.586.
- Isotetradecanoyllipoteichoic acid (n=24), linked, unsubstituted + 24 UDPglucose <=> 24 H+ + Isotetradecanoyllipoteichoic acid (n=24), linked, glucose substituted + 24 UDP in the cytoplasm. Isotetradecanoyl-lipoteichoic acid synthesis n=24 linked glucose substituted, encoded by 537973.8.peg.585 and 537973.8.peg.586.
- Isopentadecanoyllipoteichoic acid (n=24), linked, unsubstituted + 24 UDPglucose <=> 24 H+ + Isopentadecanoyllipoteichoic acid (n=24), linked, glucose substituted + 24 UDP in the cytoplasm. Isopentadecanoyl-lipoteichoic acid synthesis n=24 linked glucose substituted, encoded by 537973.8.peg.585 and 537973.8.peg.586.
- Isohexadecanoyllipoteichoic acid (n=24), linked, unsubstituted + 24 UDPglucose <=> 24 H+ + Isohexadecanoyllipoteichoic acid (n=24), linked, glucose substituted + 24 UDP in the cytoplasm. Isohexadecanoyl-lipoteichoic acid synthesis n=24 linked glucose substituted, encoded by 537973.8.peg.585 and 537973.8.peg.586.
- Isoheptadecanoyllipoteichoic acid (n=24), linked, unsubstituted + 24 UDPglucose <=> 24 H+ + Isoheptadecanoyllipoteichoic acid (n=24), linked, glucose substituted + 24 UDP in the cytoplasm. Isoheptadecanoyl-lipoteichoic acid synthesis n=24 linked glucose substituted, encoded by 537973.8.peg.585 and 537973.8.peg.586.
- 24 D-alanine + 24 ATP + Myristoyllipoteichoic acid (n=24), linked, unsubstituted => 24 AMP + 24 H2O + Myristoyllipoteichoic acid (n=24), linked, D-alanine substituted + 24 Diphosphate in the cytoplasm. Myristoyl-lipoteichoic acid synthesis n=24 unlinked D-alanine substituted, encoded by 537973.8.peg.2725.
- 24 D-alanine + 24 ATP + Palmitoyllipoteichoic acid (n=24), linked, unsubstituted => 24 AMP + 24 H2O + Palmitoyllipoteichoic acid (n=24), linked, D-alanine substituted + 24 Diphosphate in the cytoplasm. Palmitoyl-lipoteichoic acid synthesis n=24 unlinked D-alanine substituted, encoded by 537973.8.peg.2725.
- 24 D-alanine + 24 ATP + Stearoyllipoteichoic acid (n=24), linked, unsubstituted => 24 AMP + 24 H2O + 24 Diphosphate + Stearoyllipoteichoic acid (n=24), linked, D-alanine substituted in the cytoplasm. Stearoyl-lipoteichoic acid synthesis n=24 unlinked D-alanine substituted, encoded by 537973.8.peg.2725.
- Anteisopentadecanoyllipoteichoic acid (n=24), linked, unsubstituted + 24 D-alanine + 24 ATP => Anteisopentadecanoyllipoteichoic acid (n=24), linked, D-alanine substituted + 24 AMP + 24 H2O + 24 Diphosphate in the cytoplasm. Anteisopentadecanoyl-lipoteichoic acid synthesis n=24 unlinked D-alanine substituted, encoded by 537973.8.peg.2725.
- Anteisoheptadecanoyllipoteichoic acid (n=24), linked, unsubstituted + 24 D-alanine + 24 ATP => Anteisoheptadecanoyllipoteichoic acid (n=24), linked, D-alanine substituted + 24 AMP + 24 H2O + 24 Diphosphate in the cytoplasm. Anteisoheptadecanoyl-lipoteichoic acid synthesis n=24 unlinked D-alanine substituted, encoded by 537973.8.peg.2725.
- 24 D-alanine + 24 ATP + Isotetradecanoyllipoteichoic acid (n=24), linked, unsubstituted => 24 AMP + 24 H2O + Isotetradecanoyllipoteichoic acid (n=24), linked, D-alanine substituted + 24 Diphosphate in the cytoplasm. Isotetradecanoyl-lipoteichoic acid synthesis n=24 unlinked D-alanine substituted, encoded by 537973.8.peg.2725.
- 24 D-alanine + 24 ATP + Isopentadecanoyllipoteichoic acid (n=24), linked, unsubstituted => 24 AMP + 24 H2O + Isopentadecanoyllipoteichoic acid (n=24), linked, D-alanine substituted + 24 Diphosphate in the cytoplasm. Isopentadecanoyl-lipoteichoic acid synthesis n=24 unlinked D-alanine substituted, encoded by 537973.8.peg.2725.
- 24 D-alanine + 24 ATP + Isohexadecanoyllipoteichoic acid (n=24), linked, unsubstituted => 24 AMP + 24 H2O + Isohexadecanoyllipoteichoic acid (n=24), linked, D-alanine substituted + 24 Diphosphate in the cytoplasm. Isohexadecanoyl-lipoteichoic acid synthesis n=24 unlinked D-alanine substituted, encoded by 537973.8.peg.2725.
- 24 D-alanine + 24 ATP + Isoheptadecanoyllipoteichoic acid (n=24), linked, unsubstituted => 24 AMP + 24 H2O + Isoheptadecanoyllipoteichoic acid (n=24), linked, D-alanine substituted + 24 Diphosphate in the cytoplasm. Isoheptadecanoyl-lipoteichoic acid synthesis n=24 unlinked D-alanine substituted, encoded by 537973.8.peg.2725.
- H+ + NADPH + UDP-N-acetyl-3-O-(1-carboxyvinyl)-D-glucosamine => NADP+ + UDP-N-acetylmuramate in the cytoplasm. UDP-N-acetylenolpyruvoylglucosamine reductase (EC 1.1.1.158), encoded by 537973.8.peg.904.
- L-alanine + ATP + UDP-N-acetylmuramate => ADP + H+ + phosphate + UDP-N-acetylmuramoyl-L-alanine in the cytoplasm. UDP-N-acetylmuramoyl-L-alanine synthetase (EC 6.3.2.8), encoded by 537973.8.peg.742.
- ATP + D-Glutamate + UDP-N-acetylmuramoyl-L-alanine => ADP + H+ + phosphate + UDP-N-acetylmuramoyl-L-alanyl-D-glutamate in the cytoplasm. UDP-N-acetylmuramoyl-L-alanyl-D-glutamate synthetase (EC 6.3.2.9), encoded by 537973.8.peg.233.
- meso-2,6-Diaminoheptanedioate + ATP + UDP-N-acetylmuramoyl-L-alanyl-D-glutamate => ADP + H+ + phosphate + UDP-N-acetylmuramoyl-L-alanyl-D-gamma-glutamyl-meso-2,6-diaminopimelate in the cytoplasm. UDP-N-acetylmuramoyl-L-alanyl-D-glutamyl-meso-2,6-diaminopimelate synthetase (EC 6.3.2.13), no gene assigned.
- D-Alanyl-D-alanine + ATP + UDP-N-acetylmuramoyl-L-alanyl-D-gamma-glutamyl-meso-2,6-diaminopimelate => ADP + H+ + phosphate + UDP-N-acetylmuramoyl-L-alanyl-D-glutamyl-meso-2,6-diaminopimeloyl-D-alanyl-D-alanine in the cytoplasm. UDP-N-acetylmuramoyl-L-alanyl-D-glutamyl-meso-2,6-diaminopimeloyl-D-alanyl-D-alanine synthetase (EC 6.3.2.15), encoded by 537973.8.peg.1065.
- Farnesyl diphosphate + 8 Isopentenyl diphosphate => 8 Diphosphate + Undecaprenyl diphosphate in the cytoplasm. Undecaprenyl diphosphate synthase (EC 2.5.1.31), no gene assigned.

Genes: 537973.8.peg.2722, 537973.8.peg.2723, 537973.8.peg.2724, 537973.8.peg.2725, 537973.8.1087_5_4.peg, 537973.8.peg.685, 537973.8.peg.100, 537973.8.peg.533, 537973.8.peg.234, 537973.8.peg.25, 537973.8.peg.2738, 537973.8.peg.757, 537973.8.463_3.peg, 537973.8.peg.585, 537973.8.peg.586, 537973.8.peg.2017, 537973.8.peg.232, 537973.8.peg.233, 537973.8.peg.742, 537973.8.peg.904, 537973.8.peg.600, 537973.8.peg.1065